Organism: Saccharomyces cerevisiae
Category: Metabolic

Description:
The biosynthesis of cardiolipin (CL) begins in the endoplasmic reticulum. Glycerone phosphate interacts with an NADPH resulting in the release of NADP and glycerol 3-phosphate. Glycerol 3-phosphate reacts with glycerol-3-phosphate O-acyltransferase resulting in the release of 1-acyl-sn-glycerol 3-phosphate (lysophosphatidic acid or LysoPA). The resulting compound reacts with an acyl-CoA via lysophosphatidate acyltransferase, resulting in the release of a phosphatidic acid (PA or 1,2-diacyl-sn-glycerol 3-phosphate). Phosphatidic acid is transported to the mitochondrial outer membrane. Once in, it gets transported into the mitochondrial inner membrane. The phosphatidic acid reacts with cytidine triphosphate through a phosphatidate cytidyltransferase resulting in the release of a CDP-diacylglycerol (CDP-DG). The resulting compound reacts with a glycerol 3-phosphate through a CDP-diacylglycerol-glycerol-3-phosphate 3-phosphatidyltransferase resulting in the release of cytidine monophosphate and phosphatidylglycerophosphate (PGP). PGP reacts with phosphatidylglycerophosphatase GEP4 resulting in the release of phosphatidylglycerol (PG). PG reacts with a CDP-DG through a cardiolipin synthase resulting in the release of CL and cytidine monophosphate. Cardiolipin remodelling begins with the removal of an acyl chain to form 1-monolysocardiolipin (1-MLCL) via the lipase Cld1p. This is followed by the enzyme Taz1p transferring an acyl chain from a phospholipid (e.g. phosphatidylcholine) to reform cardiolipin.

Reactions and transport:
1. Hydrogen Ion + Glycerone phosphate + NADPH => NADP + Glycerol 3-phosphate
2. (2E)-Hexadecenoyl-CoA + Glycerol 3-phosphate => Coenzyme A + 1-palmitoylglycerol 3-phosphate; catalyst: Glycerol-3-phosphate O-acyltransferase (GPT2, SCT1)
3. Palmityl-CoA + 1-palmitoylglycerol 3-phosphate => Coenzyme A + PA(12:0/14:1(11Z)); catalyst: oleoyl-CoA: lysophosphatidate acyltransferase (LOA1, ALE1, TGL4, SLC1, TGL5)
4. Transport: PA(12:0/14:1(11Z)) [Endoplasmic Reticulum] => PA(12:0/14:1(11Z)) [Mitochondrial Outer Membrane]; transporter: ERMES COMPLEX (MMM1, MDM12, MDM10, MDM34)
5. Transport: PA(12:0/14:1(11Z)) [Mitochondrial Outer Membrane] => PA(12:0/14:1(11Z)) [Inner Membrane]; transporter: Ups1/Mdm35p heterodimer (UPS1, MDM35)
6. PA(12:0/14:1(11Z)) + Cytidine triphosphate + Hydrogen Ion => CDP-DG(12:0/14:1(11Z)) + Pyrophosphate; catalyst: Phosphatidate cytidylyltransferase (CDS1, TAM41); EC 2.7.7.41
7. CDP-DG(12:0/14:1(11Z)) + Glycerol 3-phosphate => Cytidine monophosphate + PGP(16:0/16:0) + Hydrogen Ion; catalyst: CDP-diacylglycerol--glycerol-3-phosphate 3-phosphatidyltransferase (PGS1); EC 2.7.8.5
8. Water + PGP(16:0/16:0) => PG(16:0/16:0) + Phosphate; catalyst: Phosphatidylglycerophosphatase GEP4, mitochondrial (GEP4); EC 3.1.3.27
9. PG(16:0/16:0) + CDP-DG(20:1(11Z)/26:1(9Z)) => Cytidine monophosphate + Hydrogen Ion + CL(12:0/14:1(11Z)/20:1(11Z)/26:1(9Z)); catalyst: Cardiolipin synthase (CMP-forming) (CRD1); EC 2.7.8.41
10. CL(12:0/14:1(11Z)/20:1(11Z)/26:1(9Z)) => CL(12:0/14:1(11Z)/20:1(11Z)/26:1(9Z)) (the change is not specified)
11. CL(12:0/14:1(11Z)/20:1(11Z)/26:1(9Z)) => 1-MLCL(0:0/16:0/16:0/16:0); catalyst: lipase Cldp1 (CENPK1137D_3078)
12. 1-MLCL(0:0/16:0/16:0/16:0) => 2-MLCL(16:0/16:0/16:0/0:0)
13. 2-MLCL(16:0/16:0/16:0/0:0) => 2-MLCL(16:0/16:0/16:0/0:0) (the change is not specified)
14. 2-MLCL(16:0/16:0/16:0/0:0) => CL(12:0/14:1(11Z)/20:1(11Z)/26:1(9Z)); catalyst: transacylase Taz1p (CENPK1137D_1833)

Proteins:
Glycerol-3-phosphate O-acyltransferase 2 (GPT2, P36148); Glycerol-3-phosphate O-acyltransferase 1 (SCT1, P32784); acyl-CoA:lyso-phospholipid acyltransferase (ALE1, Q08548); Probable 1-acyl-sn-glycerol-3-phosphate acyltransferase (SLC1, P33333); Lipase 4 (TGL4, P36165); Lysophosphatidic acid:oleoyl-CoA acyltransferase 1 (LOA1, Q06508); Lipase 5 (TGL5, Q12043); CDP-diacylglycerol--glycerol-3-phosphate 3-phosphatidyltransferase (PGS1, P25578); Phosphatidate cytidylyltransferase, mitochondrial (TAM41, P53230); Phosphatidylglycerophosphatase GEP4, mitochondrial (GEP4, P38812); Protein UPS1, mitochondrial (UPS1, Q05776); Mitochondrial distribution and morphology protein 34 (MDM34, P53083); Phosphatidate cytidylyltransferase (CDS1, P38221); Mitochondrial distribution and morphology protein 35 (MDM35, O60200); Maintenance of mitochondrial morphology protein 1 (MMM1, P41800); Mitochondrial distribution and morphology protein 10 (MDM10, P18409); Mitochondrial distribution and morphology protein 12 (MDM12, Q92328); Cardiolipin synthase (CMP-forming) (CRD1, Q07560); lipase Cldp1 (CENPK1137D_3078, N1P9W4); transacylase Taz1p (CENPK1137D_1833, N1NWI7)

Metabolites:
(2E)-Hexadecenoyl-CoA; 1-MLCL(0:0/16:0/16:0/16:0); 1-palmitoylglycerol 3-phosphate; 2-MLCL(16:0/16:0/16:0/0:0); CDP-DG(12:0/14:1(11Z)); CDP-DG(20:1(11Z)/26:1(9Z)); CL(12:0/14:1(11Z)/20:1(11Z)/26:1(9Z)); Coenzyme A; Cytidine monophosphate; Cytidine triphosphate; Glycerol 3-phosphate; Glycerone phosphate; Hydrogen Ion; NADP; NADPH; PA(12:0/14:1(11Z)); PG(16:0/16:0); PGP(16:0/16:0); Palmityl-CoA; Phosphate; Pyrophosphate; Water

Pathway: Cardiolipin Biosynthesis CL(12:0/14:1(11Z)/20:1(11Z)/26:1(9Z)) (SMP0005750, PW006548)